Valine, leucine, and isoleucine metabolism in Clostridium bolteae ATCC BAA-613
Subsystem of AGORA 1.03 Clostridium bolteae ATCC BAA-613, a genome-scale metabolic model of Clostridium bolteae ATCC BAA-613. It holds 22 reactions and 20 genes.

1. dihydroxy-acid dehydratase (2,3-dihydroxy-3-methylbutanoate) (DHAD1), EC 4.2.1.9
   (R)-2,3-Dihydroxy-3-methylbutanoate -> 3-methyl-2-oxobutanoate + H2O  (cytosol)
   Genes: 411902.9.peg.1184 or 411902.9.peg.2059 or 411902.9.peg.4999 or 411902.9.peg.5412

2. 3-methyl-2-oxobutanoate synthase (3MOBS)
   3-Carboxy-3-hydroxy-4-methylpentanoate + CoA + H+ <-> 3-methyl-2-oxobutanoate + Acetyl-CoA + H2O  (cytosol)
   Genes: 411902.9.peg.4211

3. Valine Transaminase (VALTA), EC 2.6.1.42, 2.6.1.6
   2-Oxoglutarate + L-valine <-> 3-methyl-2-oxobutanoate + L-glutamate(1-)  (cytosol)
   Genes: 411902.9.peg.4141

4. Isoleucine Transaminase (ILETA), EC 2.6.1.42
   2-Oxoglutarate + L-isoleucine <-> 3-methyl-2-oxopentanoate + L-glutamate(1-)  (cytosol)
   Genes: 411902.9.peg.4141

5. Leucine Transaminase (LEUTA), EC 2.6.1.42, 2.6.1.6, 2.6.1.67
   2-Oxoglutarate + L-leucine <-> 4-methyl-2-oxopentanoate + L-glutamate(1-)  (cytosol)
   Genes: 411902.9.peg.4141

6. 3-isopropylmalate dehydrogenase (EC 1.1.1.85) (IPMDr)
   3-Carboxy-2-hydroxy-4-methylpentanoate + NAD+ <-> 3-Carboxy-4-methyl-2-oxopentanoate + H+ + NADH  (cytosol)
   Genes: 411902.9.peg.2060

7. 2-Oxo-4-methyl-3-carboxypentanoate decarboxylation (OMCDC), EC 1.1.1.85
   3-Carboxy-4-methyl-2-oxopentanoate + H+ -> 4-methyl-2-oxopentanoate + CO2  (cytosol)

8. 3-isopropylmalate dehydratase (IPPMIa), EC 4.2.1.33
   3-Carboxy-2-hydroxy-4-methylpentanoate <-> 2-Isopropylmaleate + H2O  (cytosol)
   Genes: (411902.9.peg.3186 and 411902.9.peg.3187) or (411902.9.peg.4479 and 411902.9.peg.4480)

9. 2-isopropylmalate hydratase (IPPMIb), EC 4.2.1.33
   2-Isopropylmaleate + H2O <-> 3-Carboxy-3-hydroxy-4-methylpentanoate  (cytosol)
   Genes: (411902.9.peg.3186 and 411902.9.peg.3187) or (411902.9.peg.4479 and 411902.9.peg.4480)

10. ketol-acid reductoisomerase (2,3-dihydroxy-3-methylbutanoate) (KARA1), EC 1.1.1.383, 1.1.1.86
   (R)-2,3-Dihydroxy-3-methylbutanoate + NADP+ <-> (S)-2-Acetolactate + H+ + NADPH  (cytosol)
   Genes: 411902.9.peg.4477

11. 2-Acetolactate pyruvate-lyase (carboxylating) (ACLS_b), EC 2.2.1.6
   (S)-2-Acetolactate + Thiamine diphosphate <-> Hydroxy ethyl Thiamin diphosphate + pyruvate  (cytosol)
   Genes: (411902.9.peg.2058 or 411902.9.peg.5308) and 411902.9.peg.4476

12. (S)-2-Aceto-2-hydroxybutanoate pyruvate-lyase (carboxylating) (ACHBPL)
   2-Oxobutanoate + Hydroxy ethyl Thiamin diphosphate <-> (S)-2-Aceto-2-hydroxybutanoate + Thiamine diphosphate  (cytosol)
   Genes: (411902.9.peg.2058 or 411902.9.peg.5308) and 411902.9.peg.4476

13. (S)-2-Aceto-2-hydroxybutanoate isomerase (2AHBUTI)
   (S)-2-Aceto-2-hydroxybutanoate <-> (R)-3-Hydroxy-3-methyl-2-oxopentanoate  (cytosol)
   Genes: 411902.9.peg.4477

14. (R)-2,3-Dihydroxy-3-methylpentanoate:NADP+ oxidoreductase (23DHMPO)
   (R)-2,3-Dihydroxy-3-methylpentanoate + NADP+ <-> (R)-3-Hydroxy-3-methyl-2-oxopentanoate + H+ + NADPH  (cytosol)
   Genes: 411902.9.peg.4477

15. ketol-acid reductoisomerase (2-Acetolactate) (KARA2), EC 1.1.1.86
   (S)-2-Aceto-2-hydroxybutanoate + H+ + NADPH <-> (R)-2,3-Dihydroxy-3-methylpentanoate + NADP+  (cytosol)
   Genes: 411902.9.peg.4477

16. Dihydroxy-acid dehydratase (2,3-dihydroxy-3-methylpentanoate) (DHAD2), EC 4.2.1.9
   (R)-2,3-Dihydroxy-3-methylpentanoate -> 3-methyl-2-oxopentanoate + H2O  (cytosol)
   Genes: 411902.9.peg.1184 or 411902.9.peg.2059 or 411902.9.peg.4999 or 411902.9.peg.5412

17. pyruvatethiamin diphosphate acetaldehydetransferase (ACLS_a)
   H+ + pyruvate + Thiamine diphosphate -> CO2 + Hydroxy ethyl Thiamin diphosphate  (cytosol)
   Genes: (411902.9.peg.2058 or 411902.9.peg.5308) and 411902.9.peg.4476

18. Lipoamide synthase (LPAMS)
   S-Acetyldihydrolipoamide + Thiamine diphosphate -> Hydroxy ethyl Thiamin diphosphate + lipoamide  (cytosol)

19. (S)-2-Acetolactate isomerase (ALACI)
   (S)-2-Acetolactate <-> 2-Oxo-3-hydroxyisovalerate  (cytosol)
   Genes: 411902.9.peg.4477

20. ketol-acid reductoisomerase (2,3-dihydroxy-3-methylbutanoate) (KARA3)
   (R)-2,3-Dihydroxy-3-methylbutanoate + NADP+ <-> 2-Oxo-3-hydroxyisovalerate + H+ + NADPH  (cytosol)
   Genes: 411902.9.peg.4477

21. 2-Methylacetyl-CoA thiolase (MACCOAT), EC 2.3.1.16, 2.3.1.9
   2-methylacetoacetyl-CoA(4-) + CoA -> Acetyl-CoA + Propanoyl-CoA  (cytosol)
   Genes: (411902.9.peg.430 and 411902.9.peg.4543) or 411902.9.peg.985

22. methylmalonate-semialdehyde dehydrogenase (propanol) (MMSAD2), EC 1.2.1.87
   CoA + NAD+ + Propanal -> H+ + NADH + Propanoyl-CoA  (cytosol)
   Genes: 411902.9.peg.6036 and 411902.9.peg.6041

Genes: 411902.9.peg.4477, 411902.9.peg.4211, 411902.9.peg.2058, 411902.9.peg.5308, 411902.9.peg.4476, 411902.9.peg.1184, 411902.9.peg.2059, 411902.9.peg.4999, 411902.9.peg.5412, 411902.9.peg.4141, 411902.9.peg.2060, 411902.9.peg.3186, 411902.9.peg.3187, 411902.9.peg.4479, 411902.9.peg.4480, 411902.9.peg.430, 411902.9.peg.4543, 411902.9.peg.985, 411902.9.peg.6036, 411902.9.peg.6041